Inositol phosphate metabolism in Staphylococcus epidermidis VCU127
Subsystem of AGORA2 Staphylococcus epidermidis VCU127, a genome-scale metabolic model of Staphylococcus epidermidis VCU127, version 2.01. It holds 6 reactions and 5 genes.

- ATP + myo-inositol 1,3,4,6-tetrakisphosphate(8-) => ADP + H+ + myo-inositol 1,3,4,5,6-pentakisphosphate(10-) in the cytosol. ATP:1D-Myo-Inositol-1, 3, 4, 6-Tetrakisphosphate 5-Phosphotransferase (EC 2.7.1.140), encoded by WP_002489666.1 or SEVCU127_RS09865. Rhea 12720; KEGG R03478.
- H2O + myo-inositol hexakisphosphate(12-) <=> myo-inositol 1,3,4,5,6-pentakisphosphate(10-) + phosphate in the cytosol. myo-Inositol-hexakisphosphate 6-phosphohydrolase, encoded by SEVCU127_RS04940.
- H2O + 1D-myo-inositol 1-phosphate(2-) => myo-inositol + phosphate in the cytosol. Myo-Inositol 1-Phosphatase (EC 3.1.3.25), encoded by SEVCU127_RS02260. Rhea 27673; KEGG R01185; MetaNetX MNXR101570.
- H2O + 1D-myo-inositol 3-phosphate(2-) => myo-inositol + phosphate in the cytosol. Myo-Inositol 3-Phosphatase (EC 3.1.3.25), encoded by SEVCU127_RS02260. Rhea 30742; KEGG R01187; MetaNetX MNXR101574.
- H2O + 1D-myo-inositol 4-phosphate(2-) => myo-inositol + phosphate in the cytosol. Myo-Inositol 4-Phosphatase (EC 3.1.3.25), encoded by SEVCU127_RS02260. Rhea 30738; KEGG R01186; MetaNetX MNXR101579.
- ATP + 1-phosphatidyl-1D-myo-inositol 4-phosphate(3-) <=> ADP + H+ + phosphatidylinositol 4,5-bisphosphate in the cytosol. ATP:1-phosphatidyl-1D-myo-inositol-4-phosphate 5-phosphotransferase, encoded by EQW00_RS06565 [WP_002440040.1].